Cardiolipin Biosynthesis CL(20:4(5Z,8Z,11Z,14Z)/20:2(11Z,14Z)/18:2(9Z,12Z)/14:0) (SMP0330022)

Organism: Mus musculus
Category: Metabolite Pathway / Metabolic

Description:
Cardiolipin (CL) is an important component of the inner mitochondrial membrane where it constitutes about 20% of the total lipid composition. It is essential for the optimal function of numerous enzymes that are involved in mitochondrial energy metabolism (Wikipedia). Cardiolipin biosynthesis occurs mainly in the mitochondria, but there also exists an alternative synthesis route for CDP-diacylglycerol that takes place in the endoplasmic reticulum. This second route may supplement this pathway. All membrane-localized enzymes are coloured dark green in the image. First, dihydroxyacetone phosphate (or glycerone phosphate) from glycolysis is used by the cytosolic enzyme glycerol-3-phosphate dehydrogenase [NAD(+)] to synthesize sn-glycerol 3-phosphate. Second, the mitochondrial outer membrane enzyme glycerol-3-phosphate acyltransferase esterifies an acyl-group to the sn-1 position of sn-glycerol 3-phosphate to form 1-acyl-sn-glycerol 3-phosphate (lysophosphatidic acid or LPA). Third, the enzyme 1-acyl-sn-glycerol-3-phosphate acyltransferase converts LPA into phosphatidic acid (PA or 1,2-diacyl-sn-glycerol 3-phosphate) by esterifying an acyl-group to the sn-2 position of the glycerol backbone. PA is then transferred to the inner mitochondrial membrane to continue cardiolipin synthesis. Fourth, magnesium-dependent phosphatidate cytidylyltransferase catalyzes the conversion of PA into CDP-diacylglycerol. Fifth, CDP-diacylglycerol--glycerol-3-phosphate 3-phosphatidyltransferase synthesizes phosphatidylglycerophosphate (PGP). Sixth, phosphatidylglycerophosphatase and protein-tyrosine phosphatase dephosphorylates PGP to form phosphatidylglycerol (PG). Last, cardiolipin synthase catalyzes the synthesis of cardiolipin by transferring a phosphatidyl group from a second CDP-diacylglycerol to PG. It requires a divalent metal cation cofactor.

References:
PMID 3027100, PMID 3755721, PMID 3015943, PMID 1721057, PMID 16682971, PMID 16141072